2,3-dihydroxybenzoate biosynthesis in an organism or community that the file does not name
Subsystem of output_pathwaytools_HS (PaulineGHG/aucomana), a genome-scale metabolic model of an organism or community that the file does not name. It holds 3 reactions and 4 genes.

- chorismate <-> isochorismate in the cytosol. isochorismate synthase, entC, encoded by (EcHS_A2411) or (EcHS_A0644).
- H2O + isochorismate -> pyruvate + (2S,3S)-2,3-dihydroxy-2,3-dihydrobenzoate in the cytosol. isochorismatase, encoded by EcHS_A0646.
- (2S,3S)-2,3-dihydroxy-2,3-dihydrobenzoate + NAD+ -> 2,3-dihydroxybenzoate + NADH + H+ in the cytosol. 2,3-dihydro-2,3-dihydroxybenzoate dehydrogenase, encoded by EcHS_A0647.

Genes: EcHS_A0647, EcHS_A0646, EcHS_A2411, EcHS_A0644